Pathway: Sulfur cycle - Bacillus cereus FT9
KEGG pathway bcef01320
Organism: Bacillus cereus FT9 (Prokaryotes > Bacteria > Bacilli > Bacillus)
The steps and any description are KEGG's general ones. This genome's genes are matched to them by orthology.
Class: Pathway map

[Assimilatory sulfate reduction, sulfate => H2S (module M00176, partly present)]
(1) Sulfate => Adenylyl sulfate. ATP + Sulfate <=> Diphosphate + Adenylyl sulfate (R00529, EC 2.7.7.4). Catalysed by sulfate adenylyltransferase: BcrFT9_01205.
(2) Adenylyl sulfate => 3'-Phosphoadenylyl sulfate. ATP + Adenylyl sulfate <=> ADP + 3'-Phosphoadenylyl sulfate (R00509, EC 2.7.1.25). Catalysed by adenylylsulfate kinase: BcrFT9_01206.
(3) 3'-Phosphoadenylyl sulfate => Sulfite. Thioredoxin + 3'-Phosphoadenylyl sulfate <=> Thioredoxin disulfide + Sulfite + Adenosine 3',5'-bisphosphate (R02021, EC 1.8.4.8). Catalysed by phosphoadenosine phosphosulfate reductase: BcrFT9_01204.
(4) Sulfite => Hydrogen sulfide. Hydrogen sulfide + 3 NADP+ + 3 H2O <=> Sulfite + 3 NADPH + 3 H+ (R00858, EC 1.8.1.2). Catalysed by sulfite reductase (NADPH) flavoprotein alpha-component: BcrFT9_03782.

[Further reactions]
Hydrogen sulfide => L-Cysteine. O-Acetyl-L-serine + Hydrogen sulfide <=> L-Cysteine + Acetate (R00897, EC 2.5.1.47). Catalysed by cysteine synthase: BcrFT9_00073, BcrFT9_01515.

[Other genes on the map]
BcrFT9_03422: DoxX family protein [K16937; EC 1.8.5.2]

[Modules complete in this genome]
Cysteine biosynthesis, serine => cysteine (M00021)
